ecHuman-integrated (HanhanXioyoge/ECOMAP): Reactions with no subsystem (part 55 of 108)
Organism: Homo sapiens
26638 reactions and 2328 genes.

12893. arachidonate:oxygen 15-oxidoreductase, EC 1.13.11.33
   arachidonate + O2 => 15(S)-HPETE  (peroxisome)
   Genes: ALOX15B

12894. MAR00996_EXP_1, EC 1.14.99.1
   arachidonate + H+ + NADPH + O2 => 15(R)-HETE + H2O + NADP+  (peroxisome)
   Genes: PTGS2

12895. MAR00999, EC 1.13.11.34
   15(R)-HETE + O2 => (5S,6S)-epoxy-(15R)-hydroxy-ETE + H2O  (peroxisome)
   Genes: ALOX5

12896. MAR01003_EXP_1, EC 3.3.2.9, 3.3.2.10
   (5S,6S)-epoxy-(15R)-hydroxy-ETE + H2O => 15-epi-lipoxin A4  (peroxisome)
   Genes: EPHX2

12897. (reversible), EC 3.3.2.9, 3.3.2.10
   15-epi-lipoxin A4 => (5S,6S)-epoxy-(15R)-hydroxy-ETE + H2O  (peroxisome)
   Genes: EPHX2

12898. MAR01003_EXP_2, EC 3.3.2.9, 3.3.2.10
   (5S,6S)-epoxy-(15R)-hydroxy-ETE + H2O => 15-epi-lipoxin A4  (peroxisome)
   Genes: EPHX1

12899. (reversible), EC 3.3.2.9, 3.3.2.10
   15-epi-lipoxin A4 => (5S,6S)-epoxy-(15R)-hydroxy-ETE + H2O  (peroxisome)
   Genes: EPHX1

12900. MAR01007_EXP_1, EC 3.3.2.9, 3.3.2.10
   (5S,6S)-epoxy-(15R)-hydroxy-ETE + H2O => 15-epi-lipoxin B4  (peroxisome)
   Genes: EPHX2

12901. (reversible), EC 3.3.2.9, 3.3.2.10
   15-epi-lipoxin B4 => (5S,6S)-epoxy-(15R)-hydroxy-ETE + H2O  (peroxisome)
   Genes: EPHX2

12902. MAR01007_EXP_2, EC 3.3.2.9, 3.3.2.10
   (5S,6S)-epoxy-(15R)-hydroxy-ETE + H2O => 15-epi-lipoxin B4  (peroxisome)
   Genes: EPHX1

12903. (reversible), EC 3.3.2.9, 3.3.2.10
   15-epi-lipoxin B4 => (5S,6S)-epoxy-(15R)-hydroxy-ETE + H2O  (peroxisome)
   Genes: EPHX1

12904. MAR00996_EXP_2, EC 1.14.99.1
   arachidonate + H+ + NADPH + O2 => 15(R)-HETE + H2O + NADP+  (peroxisome)
   Genes: PTGS1

12905. arachidonate:oxygen 12-oxidoreductase, EC 1.13.11.31
   arachidonate + O2 => 12(S)-HPETE  (peroxisome)
   Genes: ALOX12

12906. 12-HPETE hydroxymutase, EC 1.11.1.9
   12(S)-HPETE => hepoxilin A3  (peroxisome)
   Genes: GPX7

12907. 12-HPETE hydroxymutase (reversible), EC 1.11.1.9
   hepoxilin A3 => 12(S)-HPETE  (peroxisome)
   Genes: GPX7

12908. 12-HPETE hydroxymutase, EC 1.11.1.9
   12(S)-HPETE => hepoxilin A3  (peroxisome)
   Genes: PRDX6

12909. 12-HPETE hydroxymutase (reversible), EC 1.11.1.9
   hepoxilin A3 => 12(S)-HPETE  (peroxisome)
   Genes: PRDX6

12910. 12-HPETE hydroxymutase, EC 1.11.1.9
   12(S)-HPETE => hepoxilin A3  (peroxisome)
   Genes: GPX8

12911. 12-HPETE hydroxymutase (reversible), EC 1.11.1.9
   hepoxilin A3 => 12(S)-HPETE  (peroxisome)
   Genes: GPX8

12912. 12-HPETE hydroxymutase, EC 1.11.1.9
   12(S)-HPETE => hepoxilin A3  (peroxisome)
   Genes: GPX4

12913. 12-HPETE hydroxymutase (reversible), EC 1.11.1.9
   hepoxilin A3 => 12(S)-HPETE  (peroxisome)
   Genes: GPX4

12914. 12-HPETE hydroxymutase, EC 1.11.1.9
   12(S)-HPETE => hepoxilin A3  (peroxisome)
   Genes: GPX2

12915. 12-HPETE hydroxymutase (reversible), EC 1.11.1.9
   hepoxilin A3 => 12(S)-HPETE  (peroxisome)
   Genes: GPX2

12916. 12-HPETE hydroxymutase, EC 1.11.1.9
   12(S)-HPETE => hepoxilin A3  (peroxisome)
   Genes: GPX6

12917. 12-HPETE hydroxymutase (reversible), EC 1.11.1.9
   hepoxilin A3 => 12(S)-HPETE  (peroxisome)
   Genes: GPX6

12918. 12-HPETE hydroxymutase, EC 1.11.1.9
   12(S)-HPETE => hepoxilin A3  (peroxisome)
   Genes: GPX3

12919. 12-HPETE hydroxymutase (reversible), EC 1.11.1.9
   hepoxilin A3 => 12(S)-HPETE  (peroxisome)
   Genes: GPX3

12920. 12-HPETE hydroxymutase, EC 1.11.1.9
   12(S)-HPETE => hepoxilin A3  (peroxisome)
   Genes: GPX5

12921. 12-HPETE hydroxymutase (reversible), EC 1.11.1.9
   hepoxilin A3 => 12(S)-HPETE  (peroxisome)
   Genes: GPX5

12922. 12-HPETE hydroxymutase, EC 1.11.1.9
   12(S)-HPETE => hepoxilin A3  (peroxisome)
   Genes: GPX1

12923. 12-HPETE hydroxymutase (reversible), EC 1.11.1.9
   hepoxilin A3 => 12(S)-HPETE  (peroxisome)
   Genes: GPX1

12924. MAR01054_EXP_1, EC 2.5.1.18
   GSH + hepoxilin A3 => hepoxilin A3-c  (peroxisome)
   Genes: MGST1

12925. (reversible), EC 2.5.1.18
   hepoxilin A3-c => GSH + hepoxilin A3  (peroxisome)
   Genes: MGST1

12926. MAR01054_EXP_10, EC 2.5.1.18
   GSH + hepoxilin A3 => hepoxilin A3-c  (peroxisome)
   Genes: MGST3

12927. (reversible), EC 2.5.1.18
   hepoxilin A3-c => GSH + hepoxilin A3  (peroxisome)
   Genes: MGST3

12928. MAR01054_EXP_11, EC 2.5.1.18
   GSH + hepoxilin A3 => hepoxilin A3-c  (peroxisome)
   Genes: PTGES

12929. (reversible), EC 2.5.1.18
   hepoxilin A3-c => GSH + hepoxilin A3  (peroxisome)
   Genes: PTGES

12930. MAR01054_EXP_12, EC 2.5.1.18
   GSH + hepoxilin A3 => hepoxilin A3-c  (peroxisome)
   Genes: GSTO1

12931. (reversible), EC 2.5.1.18
   hepoxilin A3-c => GSH + hepoxilin A3  (peroxisome)
   Genes: GSTO1

12932. MAR01054_EXP_13, EC 2.5.1.18
   GSH + hepoxilin A3 => hepoxilin A3-c  (peroxisome)
   Genes: HPGDS

12933. (reversible), EC 2.5.1.18
   hepoxilin A3-c => GSH + hepoxilin A3  (peroxisome)
   Genes: HPGDS

12934. MAR01054_EXP_14, EC 2.5.1.18
   GSH + hepoxilin A3 => hepoxilin A3-c  (peroxisome)
   Genes: GSTM4

12935. (reversible), EC 2.5.1.18
   hepoxilin A3-c => GSH + hepoxilin A3  (peroxisome)
   Genes: GSTM4

12936. MAR01054_EXP_15, EC 2.5.1.18
   GSH + hepoxilin A3 => hepoxilin A3-c  (peroxisome)
   Genes: GSTA4

12937. (reversible), EC 2.5.1.18
   hepoxilin A3-c => GSH + hepoxilin A3  (peroxisome)
   Genes: GSTA4

12938. MAR01054_EXP_16, EC 2.5.1.18
   GSH + hepoxilin A3 => hepoxilin A3-c  (peroxisome)
   Genes: GSTA3

12939. (reversible), EC 2.5.1.18
   hepoxilin A3-c => GSH + hepoxilin A3  (peroxisome)
   Genes: GSTA3

12940. MAR01054_EXP_17, EC 2.5.1.18
   GSH + hepoxilin A3 => hepoxilin A3-c  (peroxisome)
   Genes: GSTA5

12941. (reversible), EC 2.5.1.18
   hepoxilin A3-c => GSH + hepoxilin A3  (peroxisome)
   Genes: GSTA5

12942. MAR01054_EXP_18, EC 2.5.1.18
   GSH + hepoxilin A3 => hepoxilin A3-c  (peroxisome)
   Genes: GSTK1

12943. (reversible), EC 2.5.1.18
   hepoxilin A3-c => GSH + hepoxilin A3  (peroxisome)
   Genes: GSTK1

12944. MAR01054_EXP_19, EC 2.5.1.18
   GSH + hepoxilin A3 => hepoxilin A3-c  (peroxisome)
   Genes: GSTM2

12945. (reversible), EC 2.5.1.18
   hepoxilin A3-c => GSH + hepoxilin A3  (peroxisome)
   Genes: GSTM2

12946. MAR01054_EXP_2, EC 2.5.1.18
   GSH + hepoxilin A3 => hepoxilin A3-c  (peroxisome)
   Genes: GSTO2

12947. (reversible), EC 2.5.1.18
   hepoxilin A3-c => GSH + hepoxilin A3  (peroxisome)
   Genes: GSTO2

12948. MAR01054_EXP_20, EC 2.5.1.18
   GSH + hepoxilin A3 => hepoxilin A3-c  (peroxisome)
   Genes: GSTA1

12949. (reversible), EC 2.5.1.18
   hepoxilin A3-c => GSH + hepoxilin A3  (peroxisome)
   Genes: GSTA1

12950. MAR01054_EXP_21, EC 2.5.1.18
   GSH + hepoxilin A3 => hepoxilin A3-c  (peroxisome)
   Genes: GSTA2

12951. (reversible), EC 2.5.1.18
   hepoxilin A3-c => GSH + hepoxilin A3  (peroxisome)
   Genes: GSTA2

12952. MAR01054_EXP_3, EC 2.5.1.18
   GSH + hepoxilin A3 => hepoxilin A3-c  (peroxisome)
   Genes: GSTP1

12953. (reversible), EC 2.5.1.18
   hepoxilin A3-c => GSH + hepoxilin A3  (peroxisome)
   Genes: GSTP1

12954. MAR01054_EXP_4, EC 2.5.1.18
   GSH + hepoxilin A3 => hepoxilin A3-c  (peroxisome)
   Genes: MGST2

12955. (reversible), EC 2.5.1.18
   hepoxilin A3-c => GSH + hepoxilin A3  (peroxisome)
   Genes: MGST2

12956. MAR01054_EXP_5, EC 2.5.1.18
   GSH + hepoxilin A3 => hepoxilin A3-c  (peroxisome)
   Genes: GSTZ1

12957. (reversible), EC 2.5.1.18
   hepoxilin A3-c => GSH + hepoxilin A3  (peroxisome)
   Genes: GSTZ1

12958. MAR01054_EXP_6, EC 2.5.1.18
   GSH + hepoxilin A3 => hepoxilin A3-c  (peroxisome)
   Genes: GSTT2B

12959. (reversible), EC 2.5.1.18
   hepoxilin A3-c => GSH + hepoxilin A3  (peroxisome)
   Genes: GSTT2B

12960. MAR01054_EXP_7, EC 2.5.1.18
   GSH + hepoxilin A3 => hepoxilin A3-c  (peroxisome)
   Genes: GSTM1

12961. (reversible), EC 2.5.1.18
   hepoxilin A3-c => GSH + hepoxilin A3  (peroxisome)
   Genes: GSTM1

12962. MAR01054_EXP_8, EC 2.5.1.18
   GSH + hepoxilin A3 => hepoxilin A3-c  (peroxisome)
   Genes: GSTM5

12963. (reversible), EC 2.5.1.18
   hepoxilin A3-c => GSH + hepoxilin A3  (peroxisome)
   Genes: GSTM5

12964. MAR01054_EXP_9, EC 2.5.1.18
   GSH + hepoxilin A3 => hepoxilin A3-c  (peroxisome)
   Genes: GSTM3

12965. (reversible), EC 2.5.1.18
   hepoxilin A3-c => GSH + hepoxilin A3  (peroxisome)
   Genes: GSTM3

12966. MAR01122_EXP_1, EC 2.5.1.18
   12-keto-LTB4 + GSH => 12-oxo-c-LTB3  (peroxisome)
   Genes: MGST1

12967. (reversible), EC 2.5.1.18
   12-oxo-c-LTB3 => 12-keto-LTB4 + GSH  (peroxisome)
   Genes: MGST1

12968. MAR01122_EXP_10, EC 2.5.1.18
   12-keto-LTB4 + GSH => 12-oxo-c-LTB3  (peroxisome)
   Genes: MGST3

12969. (reversible), EC 2.5.1.18
   12-oxo-c-LTB3 => 12-keto-LTB4 + GSH  (peroxisome)
   Genes: MGST3

12970. MAR01122_EXP_11, EC 2.5.1.18
   12-keto-LTB4 + GSH => 12-oxo-c-LTB3  (peroxisome)
   Genes: PTGES

12971. (reversible), EC 2.5.1.18
   12-oxo-c-LTB3 => 12-keto-LTB4 + GSH  (peroxisome)
   Genes: PTGES

12972. MAR01122_EXP_12, EC 2.5.1.18
   12-keto-LTB4 + GSH => 12-oxo-c-LTB3  (peroxisome)
   Genes: GSTO1

12973. (reversible), EC 2.5.1.18
   12-oxo-c-LTB3 => 12-keto-LTB4 + GSH  (peroxisome)
   Genes: GSTO1

12974. MAR01122_EXP_13, EC 2.5.1.18
   12-keto-LTB4 + GSH => 12-oxo-c-LTB3  (peroxisome)
   Genes: HPGDS

12975. (reversible), EC 2.5.1.18
   12-oxo-c-LTB3 => 12-keto-LTB4 + GSH  (peroxisome)
   Genes: HPGDS

12976. MAR01122_EXP_14, EC 2.5.1.18
   12-keto-LTB4 + GSH => 12-oxo-c-LTB3  (peroxisome)
   Genes: GSTM4

12977. (reversible), EC 2.5.1.18
   12-oxo-c-LTB3 => 12-keto-LTB4 + GSH  (peroxisome)
   Genes: GSTM4

12978. MAR01122_EXP_15, EC 2.5.1.18
   12-keto-LTB4 + GSH => 12-oxo-c-LTB3  (peroxisome)
   Genes: GSTA4

12979. (reversible), EC 2.5.1.18
   12-oxo-c-LTB3 => 12-keto-LTB4 + GSH  (peroxisome)
   Genes: GSTA4

12980. MAR01122_EXP_16, EC 2.5.1.18
   12-keto-LTB4 + GSH => 12-oxo-c-LTB3  (peroxisome)
   Genes: GSTA3

12981. (reversible), EC 2.5.1.18
   12-oxo-c-LTB3 => 12-keto-LTB4 + GSH  (peroxisome)
   Genes: GSTA3

12982. MAR01122_EXP_17, EC 2.5.1.18
   12-keto-LTB4 + GSH => 12-oxo-c-LTB3  (peroxisome)
   Genes: GSTA5

12983. (reversible), EC 2.5.1.18
   12-oxo-c-LTB3 => 12-keto-LTB4 + GSH  (peroxisome)
   Genes: GSTA5

12984. MAR01122_EXP_18, EC 2.5.1.18
   12-keto-LTB4 + GSH => 12-oxo-c-LTB3  (peroxisome)
   Genes: GSTK1

12985. (reversible), EC 2.5.1.18
   12-oxo-c-LTB3 => 12-keto-LTB4 + GSH  (peroxisome)
   Genes: GSTK1

12986. MAR01122_EXP_19, EC 2.5.1.18
   12-keto-LTB4 + GSH => 12-oxo-c-LTB3  (peroxisome)
   Genes: GSTM2

12987. (reversible), EC 2.5.1.18
   12-oxo-c-LTB3 => 12-keto-LTB4 + GSH  (peroxisome)
   Genes: GSTM2

12988. MAR01122_EXP_2, EC 2.5.1.18
   12-keto-LTB4 + GSH => 12-oxo-c-LTB3  (peroxisome)
   Genes: GSTO2

12989. (reversible), EC 2.5.1.18
   12-oxo-c-LTB3 => 12-keto-LTB4 + GSH  (peroxisome)
   Genes: GSTO2

12990. MAR01122_EXP_20, EC 2.5.1.18
   12-keto-LTB4 + GSH => 12-oxo-c-LTB3  (peroxisome)
   Genes: GSTA1

12991. (reversible), EC 2.5.1.18
   12-oxo-c-LTB3 => 12-keto-LTB4 + GSH  (peroxisome)
   Genes: GSTA1

12992. MAR01122_EXP_21, EC 2.5.1.18
   12-keto-LTB4 + GSH => 12-oxo-c-LTB3  (peroxisome)
   Genes: GSTA2

12993. (reversible), EC 2.5.1.18
   12-oxo-c-LTB3 => 12-keto-LTB4 + GSH  (peroxisome)
   Genes: GSTA2

12994. MAR01122_EXP_3, EC 2.5.1.18
   12-keto-LTB4 + GSH => 12-oxo-c-LTB3  (peroxisome)
   Genes: GSTP1

12995. (reversible), EC 2.5.1.18
   12-oxo-c-LTB3 => 12-keto-LTB4 + GSH  (peroxisome)
   Genes: GSTP1

12996. MAR01122_EXP_4, EC 2.5.1.18
   12-keto-LTB4 + GSH => 12-oxo-c-LTB3  (peroxisome)
   Genes: MGST2

12997. (reversible), EC 2.5.1.18
   12-oxo-c-LTB3 => 12-keto-LTB4 + GSH  (peroxisome)
   Genes: MGST2

12998. MAR01122_EXP_5, EC 2.5.1.18
   12-keto-LTB4 + GSH => 12-oxo-c-LTB3  (peroxisome)
   Genes: GSTZ1

12999. (reversible), EC 2.5.1.18
   12-oxo-c-LTB3 => 12-keto-LTB4 + GSH  (peroxisome)
   Genes: GSTZ1

13000. MAR01122_EXP_6, EC 2.5.1.18
   12-keto-LTB4 + GSH => 12-oxo-c-LTB3  (peroxisome)
   Genes: GSTT2B

13001. (reversible), EC 2.5.1.18
   12-oxo-c-LTB3 => 12-keto-LTB4 + GSH  (peroxisome)
   Genes: GSTT2B

13002. MAR01122_EXP_7, EC 2.5.1.18
   12-keto-LTB4 + GSH => 12-oxo-c-LTB3  (peroxisome)
   Genes: GSTM1

13003. (reversible), EC 2.5.1.18
   12-oxo-c-LTB3 => 12-keto-LTB4 + GSH  (peroxisome)
   Genes: GSTM1

13004. MAR01122_EXP_8, EC 2.5.1.18
   12-keto-LTB4 + GSH => 12-oxo-c-LTB3  (peroxisome)
   Genes: GSTM5

13005. (reversible), EC 2.5.1.18
   12-oxo-c-LTB3 => 12-keto-LTB4 + GSH  (peroxisome)
   Genes: GSTM5

13006. MAR01122_EXP_9, EC 2.5.1.18
   12-keto-LTB4 + GSH => 12-oxo-c-LTB3  (peroxisome)
   Genes: GSTM3

13007. (reversible), EC 2.5.1.18
   12-oxo-c-LTB3 => 12-keto-LTB4 + GSH  (peroxisome)
   Genes: GSTM3

13008. MAR01230_EXP_1, EC 1.3.1.-
   12-keto-LTB4 + H+ + NADH => 10,11-dihydro-12-oxo-LTB4 + NAD+  (peroxisome)
   Genes: PTGR1

13009. MAR01233_EXP_1, EC 1.1.1.184
   10,11-dihydro-12-oxo-LTB4 + H+ + NADPH => 10,11-dihydro-LTB4 + NADP+  (peroxisome)
   Genes: DHRS4

13010. MAR01266_EXP_1, EC 6.2.1.3
   10,11-dihydro-LTB4 + ATP + CoA => 10,11-dihydro-LTB4-CoA + AMP + PPi  (peroxisome)
   Genes: ACSL4

13011. MAR01271_EXP_1, EC 1.3.3.6
   10,11-dihydro-LTB4-CoA + FAD => 5(S),12(R)-dihydroxy-eicosa-2,8-trans-6,14-cis-tetraenoyl-CoA + FADH2  (peroxisome)
   Genes: ACOX3

13012. MAR01273, EC 4.2.1.17
   5(S),12(R)-dihydroxy-eicosa-2,8-trans-6,14-cis-tetraenoyl-CoA + H2O => 3(S),5(S),12(R)-trihydroxy-eicosa-8-trans-6,14-cis-trienoyl-CoA  (peroxisome)
   Genes: HADHA and EHHADH and ECI1 and ECI2

13013. MAR01275, EC 1.1.1.35, 1.1.1.211
   3(S),5(S),12(R)-trihydroxy-eicosa-8-trans-6,14-cis-trienoyl-CoA + NAD+ => 3-oxo-5(S),12(R)-dihydroxy-eicosa-8-trans-6,14-cis-trienoyl-CoA + H+ + NADH  (peroxisome)
   Genes: ACAA1 and EHHADH and HSD17B4

13014. MAR01277, EC 2.3.1.16
   3-oxo-5(S),12(R)-dihydroxy-eicosa-8-trans-6,14-cis-trienoyl-CoA + CoA => 3(S),10(R)-OH-octadeca-6-trans-4,12-cis-trienoyl-CoA + acetyl-CoA  (peroxisome)
   Genes: ACAA1 and MYO5B

13015. MAR01279_EXP_1, EC 3.1.2.2
   3(S),10(R)-OH-octadeca-6-trans-4,12-cis-trienoyl-CoA + H2O => 3(S),10(R)-OH-octadeca-6-trans-4,12-cis-trienoate + CoA + H+  (peroxisome)
   Genes: ACOT7

13016. MAR01279_EXP_2, EC 3.1.2.2
   3(S),10(R)-OH-octadeca-6-trans-4,12-cis-trienoyl-CoA + H2O => 3(S),10(R)-OH-octadeca-6-trans-4,12-cis-trienoate + CoA + H+  (peroxisome)
   Genes: ACOT2

13017. MAR01279_EXP_3, EC 3.1.2.2
   3(S),10(R)-OH-octadeca-6-trans-4,12-cis-trienoyl-CoA + H2O => 3(S),10(R)-OH-octadeca-6-trans-4,12-cis-trienoate + CoA + H+  (peroxisome)
   Genes: BAAT

13018. MAR01279_EXP_4, EC 3.1.2.2
   3(S),10(R)-OH-octadeca-6-trans-4,12-cis-trienoyl-CoA + H2O => 3(S),10(R)-OH-octadeca-6-trans-4,12-cis-trienoate + CoA + H+  (peroxisome)
   Genes: ACOT4

13019. MAR01279_EXP_5, EC 3.1.2.2
   3(S),10(R)-OH-octadeca-6-trans-4,12-cis-trienoyl-CoA + H2O => 3(S),10(R)-OH-octadeca-6-trans-4,12-cis-trienoate + CoA + H+  (peroxisome)
   Genes: ACOT1

13020. MAR01279_EXP_6, EC 3.1.2.2
   3(S),10(R)-OH-octadeca-6-trans-4,12-cis-trienoyl-CoA + H2O => 3(S),10(R)-OH-octadeca-6-trans-4,12-cis-trienoate + CoA + H+  (peroxisome)
   Genes: ACOT6

13021. MAR01271_EXP_2, EC 1.3.3.6
   10,11-dihydro-LTB4-CoA + FAD => 5(S),12(R)-dihydroxy-eicosa-2,8-trans-6,14-cis-tetraenoyl-CoA + FADH2  (peroxisome)
   Genes: ACOX1

13022. MAR01266_EXP_2, EC 6.2.1.3
   10,11-dihydro-LTB4 + ATP + CoA => 10,11-dihydro-LTB4-CoA + AMP + PPi  (peroxisome)
   Genes: ACSBG1

13023. MAR01266_EXP_3, EC 6.2.1.3
   10,11-dihydro-LTB4 + ATP + CoA => 10,11-dihydro-LTB4-CoA + AMP + PPi  (peroxisome)
   Genes: ACSL3

13024. MAR01266_EXP_4, EC 6.2.1.3
   10,11-dihydro-LTB4 + ATP + CoA => 10,11-dihydro-LTB4-CoA + AMP + PPi  (peroxisome)
   Genes: ACSBG2

13025. MAR01266_EXP_5, EC 6.2.1.3
   10,11-dihydro-LTB4 + ATP + CoA => 10,11-dihydro-LTB4-CoA + AMP + PPi  (peroxisome)
   Genes: SLC27A2

13026. MAR01266_EXP_6, EC 6.2.1.3
   10,11-dihydro-LTB4 + ATP + CoA => 10,11-dihydro-LTB4-CoA + AMP + PPi  (peroxisome)
   Genes: ACSL1

13027. MAR01266_EXP_7, EC 6.2.1.3
   10,11-dihydro-LTB4 + ATP + CoA => 10,11-dihydro-LTB4-CoA + AMP + PPi  (peroxisome)
   Genes: ACSL6

13028. MAR01266_EXP_8, EC 6.2.1.3
   10,11-dihydro-LTB4 + ATP + CoA => 10,11-dihydro-LTB4-CoA + AMP + PPi  (peroxisome)
   Genes: ACSL5

13029. MAR01233_EXP_2, EC 1.1.1.184
   10,11-dihydro-12-oxo-LTB4 + H+ + NADPH => 10,11-dihydro-LTB4 + NADP+  (peroxisome)
   Genes: CBR1

13030. MAR01233_EXP_3, EC 1.1.1.184
   10,11-dihydro-12-oxo-LTB4 + H+ + NADPH => 10,11-dihydro-LTB4 + NADP+  (peroxisome)
   Genes: CBR3

13031. (reversible), EC 1.1.1.184
   10,11-dihydro-12-oxo-LTB4 + H+ + NADPH => 10,11-dihydro-12-epi-LTB4 + NADP+  (peroxisome)
   Genes: DHRS4

13032. MAR01282_EXP_1, EC 1.1.1.184
   10,11-dihydro-12-epi-LTB4 + NADP+ => 10,11-dihydro-12-oxo-LTB4 + H+ + NADPH  (peroxisome)
   Genes: DHRS4

13033. (reversible), EC 1.1.1.184
   10,11-dihydro-12-oxo-LTB4 + H+ + NADPH => 10,11-dihydro-12-epi-LTB4 + NADP+  (peroxisome)
   Genes: CBR1

13034. MAR01282_EXP_2, EC 1.1.1.184
   10,11-dihydro-12-epi-LTB4 + NADP+ => 10,11-dihydro-12-oxo-LTB4 + H+ + NADPH  (peroxisome)
   Genes: CBR1

13035. (reversible), EC 1.1.1.184
   10,11-dihydro-12-oxo-LTB4 + H+ + NADPH => 10,11-dihydro-12-epi-LTB4 + NADP+  (peroxisome)
   Genes: CBR3

13036. MAR01282_EXP_3, EC 1.1.1.184
   10,11-dihydro-12-epi-LTB4 + NADP+ => 10,11-dihydro-12-oxo-LTB4 + H+ + NADPH  (peroxisome)
   Genes: CBR3

13037. Long-Chain-Fatty-Acid- Coenzyme A Ligase, EC 6.2.1.3
   10,11-dihydro-12-epi-LTB4 + ATP + CoA => 10,11-dihydro-LTB4-CoA + AMP + PPi  (peroxisome)
   Genes: ACSL4

13038. Long-Chain-Fatty-Acid- Coenzyme A Ligase, EC 6.2.1.3
   10,11-dihydro-12-epi-LTB4 + ATP + CoA => 10,11-dihydro-LTB4-CoA + AMP + PPi  (peroxisome)
   Genes: ACSL3

13039. Long-Chain-Fatty-Acid- Coenzyme A Ligase, EC 6.2.1.3
   10,11-dihydro-12-epi-LTB4 + ATP + CoA => 10,11-dihydro-LTB4-CoA + AMP + PPi  (peroxisome)
   Genes: SLC27A2

13040. Long-Chain-Fatty-Acid- Coenzyme A Ligase, EC 6.2.1.3
   10,11-dihydro-12-epi-LTB4 + ATP + CoA => 10,11-dihydro-LTB4-CoA + AMP + PPi  (peroxisome)
   Genes: ACSL1

13041. Long-Chain-Fatty-Acid- Coenzyme A Ligase, EC 6.2.1.3
   10,11-dihydro-12-epi-LTB4 + ATP + CoA => 10,11-dihydro-LTB4-CoA + AMP + PPi  (peroxisome)
   Genes: ACSL6

13042. Long-Chain-Fatty-Acid- Coenzyme A Ligase, EC 6.2.1.3
   10,11-dihydro-12-epi-LTB4 + ATP + CoA => 10,11-dihydro-LTB4-CoA + AMP + PPi  (peroxisome)
   Genes: ACSL5

13043. MAR01230_EXP_2, EC 1.3.1.-
   12-keto-LTB4 + H+ + NADH => 10,11-dihydro-12-oxo-LTB4 + NAD+  (peroxisome)
   Genes: HSD17B12

13044. MAR01230_EXP_3, EC 1.3.1.-
   12-keto-LTB4 + H+ + NADH => 10,11-dihydro-12-oxo-LTB4 + NAD+  (peroxisome)
   Genes: TECRL

13045. (reversible), EC 2.5.1.18
   estrone-2,3-quinone + GSH => 2-hydroxyestrone-1-S-glutathione  (peroxisome)
   Genes: MGST1

13046. MAR02071_EXP_1, EC 2.5.1.18
   2-hydroxyestrone-1-S-glutathione => estrone-2,3-quinone + GSH  (peroxisome)
   Genes: MGST1

13047. (reversible), EC 2.5.1.18
   estrone-2,3-quinone + GSH => 2-hydroxyestrone-1-S-glutathione  (peroxisome)
   Genes: MGST3

13048. MAR02071_EXP_10, EC 2.5.1.18
   2-hydroxyestrone-1-S-glutathione => estrone-2,3-quinone + GSH  (peroxisome)
   Genes: MGST3

13049. (reversible), EC 2.5.1.18
   estrone-2,3-quinone + GSH => 2-hydroxyestrone-1-S-glutathione  (peroxisome)
   Genes: GSTO1

13050. MAR02071_EXP_11, EC 2.5.1.18
   2-hydroxyestrone-1-S-glutathione => estrone-2,3-quinone + GSH  (peroxisome)
   Genes: GSTO1

13051. (reversible), EC 2.5.1.18
   estrone-2,3-quinone + GSH => 2-hydroxyestrone-1-S-glutathione  (peroxisome)
   Genes: HPGDS

13052. MAR02071_EXP_12, EC 2.5.1.18
   2-hydroxyestrone-1-S-glutathione => estrone-2,3-quinone + GSH  (peroxisome)
   Genes: HPGDS

13053. (reversible), EC 2.5.1.18
   estrone-2,3-quinone + GSH => 2-hydroxyestrone-1-S-glutathione  (peroxisome)
   Genes: GSTM4

13054. MAR02071_EXP_13, EC 2.5.1.18
   2-hydroxyestrone-1-S-glutathione => estrone-2,3-quinone + GSH  (peroxisome)
   Genes: GSTM4

13055. (reversible), EC 2.5.1.18
   estrone-2,3-quinone + GSH => 2-hydroxyestrone-1-S-glutathione  (peroxisome)
   Genes: GSTA4

13056. MAR02071_EXP_14, EC 2.5.1.18
   2-hydroxyestrone-1-S-glutathione => estrone-2,3-quinone + GSH  (peroxisome)
   Genes: GSTA4

13057. (reversible), EC 2.5.1.18
   estrone-2,3-quinone + GSH => 2-hydroxyestrone-1-S-glutathione  (peroxisome)
   Genes: GSTA3

13058. MAR02071_EXP_15, EC 2.5.1.18
   2-hydroxyestrone-1-S-glutathione => estrone-2,3-quinone + GSH  (peroxisome)
   Genes: GSTA3

13059. (reversible), EC 2.5.1.18
   estrone-2,3-quinone + GSH => 2-hydroxyestrone-1-S-glutathione  (peroxisome)
   Genes: GSTA5

13060. MAR02071_EXP_16, EC 2.5.1.18
   2-hydroxyestrone-1-S-glutathione => estrone-2,3-quinone + GSH  (peroxisome)
   Genes: GSTA5

13061. (reversible), EC 2.5.1.18
   estrone-2,3-quinone + GSH => 2-hydroxyestrone-1-S-glutathione  (peroxisome)
   Genes: GSTK1

13062. MAR02071_EXP_17, EC 2.5.1.18
   2-hydroxyestrone-1-S-glutathione => estrone-2,3-quinone + GSH  (peroxisome)
   Genes: GSTK1

13063. (reversible), EC 2.5.1.18
   estrone-2,3-quinone + GSH => 2-hydroxyestrone-1-S-glutathione  (peroxisome)
   Genes: GSTM2

13064. MAR02071_EXP_18, EC 2.5.1.18
   2-hydroxyestrone-1-S-glutathione => estrone-2,3-quinone + GSH  (peroxisome)
   Genes: GSTM2

13065. (reversible), EC 2.5.1.18
   estrone-2,3-quinone + GSH => 2-hydroxyestrone-1-S-glutathione  (peroxisome)
   Genes: GSTA1

13066. MAR02071_EXP_19, EC 2.5.1.18
   2-hydroxyestrone-1-S-glutathione => estrone-2,3-quinone + GSH  (peroxisome)
   Genes: GSTA1

13067. (reversible), EC 2.5.1.18
   estrone-2,3-quinone + GSH => 2-hydroxyestrone-1-S-glutathione  (peroxisome)
   Genes: GSTO2

13068. MAR02071_EXP_2, EC 2.5.1.18
   2-hydroxyestrone-1-S-glutathione => estrone-2,3-quinone + GSH  (peroxisome)
   Genes: GSTO2

13069. (reversible), EC 2.5.1.18
   estrone-2,3-quinone + GSH => 2-hydroxyestrone-1-S-glutathione  (peroxisome)
   Genes: GSTA2

13070. MAR02071_EXP_20, EC 2.5.1.18
   2-hydroxyestrone-1-S-glutathione => estrone-2,3-quinone + GSH  (peroxisome)
   Genes: GSTA2

13071. (reversible), EC 2.5.1.18
   estrone-2,3-quinone + GSH => 2-hydroxyestrone-1-S-glutathione  (peroxisome)
   Genes: GSTP1

13072. MAR02071_EXP_3, EC 2.5.1.18
   2-hydroxyestrone-1-S-glutathione => estrone-2,3-quinone + GSH  (peroxisome)
   Genes: GSTP1

13073. (reversible), EC 2.5.1.18
   estrone-2,3-quinone + GSH => 2-hydroxyestrone-1-S-glutathione  (peroxisome)
   Genes: MGST2

13074. MAR02071_EXP_4, EC 2.5.1.18
   2-hydroxyestrone-1-S-glutathione => estrone-2,3-quinone + GSH  (peroxisome)
   Genes: MGST2

13075. (reversible), EC 2.5.1.18
   estrone-2,3-quinone + GSH => 2-hydroxyestrone-1-S-glutathione  (peroxisome)
   Genes: GSTZ1

13076. MAR02071_EXP_5, EC 2.5.1.18
   2-hydroxyestrone-1-S-glutathione => estrone-2,3-quinone + GSH  (peroxisome)
   Genes: GSTZ1

13077. (reversible), EC 2.5.1.18
   estrone-2,3-quinone + GSH => 2-hydroxyestrone-1-S-glutathione  (peroxisome)
   Genes: GSTT2B

13078. MAR02071_EXP_6, EC 2.5.1.18
   2-hydroxyestrone-1-S-glutathione => estrone-2,3-quinone + GSH  (peroxisome)
   Genes: GSTT2B

13079. (reversible), EC 2.5.1.18
   estrone-2,3-quinone + GSH => 2-hydroxyestrone-1-S-glutathione  (peroxisome)
   Genes: GSTM1

13080. MAR02071_EXP_7, EC 2.5.1.18
   2-hydroxyestrone-1-S-glutathione => estrone-2,3-quinone + GSH  (peroxisome)
   Genes: GSTM1

13081. (reversible), EC 2.5.1.18
   estrone-2,3-quinone + GSH => 2-hydroxyestrone-1-S-glutathione  (peroxisome)
   Genes: GSTM5

13082. MAR02071_EXP_8, EC 2.5.1.18
   2-hydroxyestrone-1-S-glutathione => estrone-2,3-quinone + GSH  (peroxisome)
   Genes: GSTM5

13083. (reversible), EC 2.5.1.18
   estrone-2,3-quinone + GSH => 2-hydroxyestrone-1-S-glutathione  (peroxisome)
   Genes: GSTM3

13084. MAR02071_EXP_9, EC 2.5.1.18
   2-hydroxyestrone-1-S-glutathione => estrone-2,3-quinone + GSH  (peroxisome)
   Genes: GSTM3

13085. (reversible), EC 2.5.1.18
   estrone-2,3-quinone + GSH => 2-hydroxyestrone-4-S-glutathione  (peroxisome)
   Genes: MGST1

13086. MAR02075_EXP_1, EC 2.5.1.18
   2-hydroxyestrone-4-S-glutathione => estrone-2,3-quinone + GSH  (peroxisome)
   Genes: MGST1

13087. (reversible), EC 2.5.1.18
   estrone-2,3-quinone + GSH => 2-hydroxyestrone-4-S-glutathione  (peroxisome)
   Genes: MGST3

13088. MAR02075_EXP_10, EC 2.5.1.18
   2-hydroxyestrone-4-S-glutathione => estrone-2,3-quinone + GSH  (peroxisome)
   Genes: MGST3

13089. (reversible), EC 2.5.1.18
   estrone-2,3-quinone + GSH => 2-hydroxyestrone-4-S-glutathione  (peroxisome)
   Genes: GSTO1

13090. MAR02075_EXP_11, EC 2.5.1.18
   2-hydroxyestrone-4-S-glutathione => estrone-2,3-quinone + GSH  (peroxisome)
   Genes: GSTO1

13091. (reversible), EC 2.5.1.18
   estrone-2,3-quinone + GSH => 2-hydroxyestrone-4-S-glutathione  (peroxisome)
   Genes: HPGDS

13092. MAR02075_EXP_12, EC 2.5.1.18
   2-hydroxyestrone-4-S-glutathione => estrone-2,3-quinone + GSH  (peroxisome)
   Genes: HPGDS

13093. (reversible), EC 2.5.1.18
   estrone-2,3-quinone + GSH => 2-hydroxyestrone-4-S-glutathione  (peroxisome)
   Genes: GSTM4

13094. MAR02075_EXP_13, EC 2.5.1.18
   2-hydroxyestrone-4-S-glutathione => estrone-2,3-quinone + GSH  (peroxisome)
   Genes: GSTM4

13095. (reversible), EC 2.5.1.18
   estrone-2,3-quinone + GSH => 2-hydroxyestrone-4-S-glutathione  (peroxisome)
   Genes: GSTA4

13096. MAR02075_EXP_14, EC 2.5.1.18
   2-hydroxyestrone-4-S-glutathione => estrone-2,3-quinone + GSH  (peroxisome)
   Genes: GSTA4

13097. (reversible), EC 2.5.1.18
   estrone-2,3-quinone + GSH => 2-hydroxyestrone-4-S-glutathione  (peroxisome)
   Genes: GSTA3

13098. MAR02075_EXP_15, EC 2.5.1.18
   2-hydroxyestrone-4-S-glutathione => estrone-2,3-quinone + GSH  (peroxisome)
   Genes: GSTA3

13099. (reversible), EC 2.5.1.18
   estrone-2,3-quinone + GSH => 2-hydroxyestrone-4-S-glutathione  (peroxisome)
   Genes: GSTA5

13100. MAR02075_EXP_16, EC 2.5.1.18
   2-hydroxyestrone-4-S-glutathione => estrone-2,3-quinone + GSH  (peroxisome)
   Genes: GSTA5

13101. (reversible), EC 2.5.1.18
   estrone-2,3-quinone + GSH => 2-hydroxyestrone-4-S-glutathione  (peroxisome)
   Genes: GSTK1

13102. MAR02075_EXP_17, EC 2.5.1.18
   2-hydroxyestrone-4-S-glutathione => estrone-2,3-quinone + GSH  (peroxisome)
   Genes: GSTK1

13103. (reversible), EC 2.5.1.18
   estrone-2,3-quinone + GSH => 2-hydroxyestrone-4-S-glutathione  (peroxisome)
   Genes: GSTM2

13104. MAR02075_EXP_18, EC 2.5.1.18
   2-hydroxyestrone-4-S-glutathione => estrone-2,3-quinone + GSH  (peroxisome)
   Genes: GSTM2

13105. (reversible), EC 2.5.1.18
   estrone-2,3-quinone + GSH => 2-hydroxyestrone-4-S-glutathione  (peroxisome)
   Genes: GSTA1

13106. MAR02075_EXP_19, EC 2.5.1.18
   2-hydroxyestrone-4-S-glutathione => estrone-2,3-quinone + GSH  (peroxisome)
   Genes: GSTA1

13107. (reversible), EC 2.5.1.18
   estrone-2,3-quinone + GSH => 2-hydroxyestrone-4-S-glutathione  (peroxisome)
   Genes: GSTO2

13108. MAR02075_EXP_2, EC 2.5.1.18
   2-hydroxyestrone-4-S-glutathione => estrone-2,3-quinone + GSH  (peroxisome)
   Genes: GSTO2

13109. (reversible), EC 2.5.1.18
   estrone-2,3-quinone + GSH => 2-hydroxyestrone-4-S-glutathione  (peroxisome)
   Genes: GSTA2

13110. MAR02075_EXP_20, EC 2.5.1.18
   2-hydroxyestrone-4-S-glutathione => estrone-2,3-quinone + GSH  (peroxisome)
   Genes: GSTA2

13111. (reversible), EC 2.5.1.18
   estrone-2,3-quinone + GSH => 2-hydroxyestrone-4-S-glutathione  (peroxisome)
   Genes: GSTP1

13112. MAR02075_EXP_3, EC 2.5.1.18
   2-hydroxyestrone-4-S-glutathione => estrone-2,3-quinone + GSH  (peroxisome)
   Genes: GSTP1

13113. (reversible), EC 2.5.1.18
   estrone-2,3-quinone + GSH => 2-hydroxyestrone-4-S-glutathione  (peroxisome)
   Genes: MGST2

13114. MAR02075_EXP_4, EC 2.5.1.18
   2-hydroxyestrone-4-S-glutathione => estrone-2,3-quinone + GSH  (peroxisome)
   Genes: MGST2

13115. (reversible), EC 2.5.1.18
   estrone-2,3-quinone + GSH => 2-hydroxyestrone-4-S-glutathione  (peroxisome)
   Genes: GSTZ1

13116. MAR02075_EXP_5, EC 2.5.1.18
   2-hydroxyestrone-4-S-glutathione => estrone-2,3-quinone + GSH  (peroxisome)
   Genes: GSTZ1

13117. (reversible), EC 2.5.1.18
   estrone-2,3-quinone + GSH => 2-hydroxyestrone-4-S-glutathione  (peroxisome)
   Genes: GSTT2B

13118. MAR02075_EXP_6, EC 2.5.1.18
   2-hydroxyestrone-4-S-glutathione => estrone-2,3-quinone + GSH  (peroxisome)
   Genes: GSTT2B

13119. (reversible), EC 2.5.1.18
   estrone-2,3-quinone + GSH => 2-hydroxyestrone-4-S-glutathione  (peroxisome)
   Genes: GSTM1

13120. MAR02075_EXP_7, EC 2.5.1.18
   2-hydroxyestrone-4-S-glutathione => estrone-2,3-quinone + GSH  (peroxisome)
   Genes: GSTM1

13121. (reversible), EC 2.5.1.18
   estrone-2,3-quinone + GSH => 2-hydroxyestrone-4-S-glutathione  (peroxisome)
   Genes: GSTM5

13122. MAR02075_EXP_8, EC 2.5.1.18
   2-hydroxyestrone-4-S-glutathione => estrone-2,3-quinone + GSH  (peroxisome)
   Genes: GSTM5

13123. (reversible), EC 2.5.1.18
   estrone-2,3-quinone + GSH => 2-hydroxyestrone-4-S-glutathione  (peroxisome)
   Genes: GSTM3

13124. MAR02075_EXP_9, EC 2.5.1.18
   2-hydroxyestrone-4-S-glutathione => estrone-2,3-quinone + GSH  (peroxisome)
   Genes: GSTM3

13125. (reversible), EC 2.5.1.18
   estrone-3,4-quinone + GSH => 4-hydroxyestrone-2-S-glutathione  (peroxisome)
   Genes: MGST1

13126. MAR02086_EXP_1, EC 2.5.1.18
   4-hydroxyestrone-2-S-glutathione => estrone-3,4-quinone + GSH  (peroxisome)
   Genes: MGST1

13127. (reversible), EC 2.5.1.18
   estrone-3,4-quinone + GSH => 4-hydroxyestrone-2-S-glutathione  (peroxisome)
   Genes: MGST3

13128. MAR02086_EXP_10, EC 2.5.1.18
   4-hydroxyestrone-2-S-glutathione => estrone-3,4-quinone + GSH  (peroxisome)
   Genes: MGST3

13129. (reversible), EC 2.5.1.18
   estrone-3,4-quinone + GSH => 4-hydroxyestrone-2-S-glutathione  (peroxisome)
   Genes: GSTO1

13130. MAR02086_EXP_11, EC 2.5.1.18
   4-hydroxyestrone-2-S-glutathione => estrone-3,4-quinone + GSH  (peroxisome)
   Genes: GSTO1

13131. (reversible), EC 2.5.1.18
   estrone-3,4-quinone + GSH => 4-hydroxyestrone-2-S-glutathione  (peroxisome)
   Genes: HPGDS

13132. MAR02086_EXP_12, EC 2.5.1.18
   4-hydroxyestrone-2-S-glutathione => estrone-3,4-quinone + GSH  (peroxisome)
   Genes: HPGDS

13133. (reversible), EC 2.5.1.18
   estrone-3,4-quinone + GSH => 4-hydroxyestrone-2-S-glutathione  (peroxisome)
   Genes: GSTM4

13134. MAR02086_EXP_13, EC 2.5.1.18
   4-hydroxyestrone-2-S-glutathione => estrone-3,4-quinone + GSH  (peroxisome)
   Genes: GSTM4

13135. (reversible), EC 2.5.1.18
   estrone-3,4-quinone + GSH => 4-hydroxyestrone-2-S-glutathione  (peroxisome)
   Genes: GSTA4

13136. MAR02086_EXP_14, EC 2.5.1.18
   4-hydroxyestrone-2-S-glutathione => estrone-3,4-quinone + GSH  (peroxisome)
   Genes: GSTA4

13137. (reversible), EC 2.5.1.18
   estrone-3,4-quinone + GSH => 4-hydroxyestrone-2-S-glutathione  (peroxisome)
   Genes: GSTA3

13138. MAR02086_EXP_15, EC 2.5.1.18
   4-hydroxyestrone-2-S-glutathione => estrone-3,4-quinone + GSH  (peroxisome)
   Genes: GSTA3

13139. (reversible), EC 2.5.1.18
   estrone-3,4-quinone + GSH => 4-hydroxyestrone-2-S-glutathione  (peroxisome)
   Genes: GSTA5

13140. MAR02086_EXP_16, EC 2.5.1.18
   4-hydroxyestrone-2-S-glutathione => estrone-3,4-quinone + GSH  (peroxisome)
   Genes: GSTA5

13141. (reversible), EC 2.5.1.18
   estrone-3,4-quinone + GSH => 4-hydroxyestrone-2-S-glutathione  (peroxisome)
   Genes: GSTK1

13142. MAR02086_EXP_17, EC 2.5.1.18
   4-hydroxyestrone-2-S-glutathione => estrone-3,4-quinone + GSH  (peroxisome)
   Genes: GSTK1

13143. (reversible), EC 2.5.1.18
   estrone-3,4-quinone + GSH => 4-hydroxyestrone-2-S-glutathione  (peroxisome)
   Genes: GSTM2

13144. MAR02086_EXP_18, EC 2.5.1.18
   4-hydroxyestrone-2-S-glutathione => estrone-3,4-quinone + GSH  (peroxisome)
   Genes: GSTM2

13145. (reversible), EC 2.5.1.18
   estrone-3,4-quinone + GSH => 4-hydroxyestrone-2-S-glutathione  (peroxisome)
   Genes: GSTA1

13146. MAR02086_EXP_19, EC 2.5.1.18
   4-hydroxyestrone-2-S-glutathione => estrone-3,4-quinone + GSH  (peroxisome)
   Genes: GSTA1

13147. (reversible), EC 2.5.1.18
   estrone-3,4-quinone + GSH => 4-hydroxyestrone-2-S-glutathione  (peroxisome)
   Genes: GSTO2

13148. MAR02086_EXP_2, EC 2.5.1.18
   4-hydroxyestrone-2-S-glutathione => estrone-3,4-quinone + GSH  (peroxisome)
   Genes: GSTO2

13149. (reversible), EC 2.5.1.18
   estrone-3,4-quinone + GSH => 4-hydroxyestrone-2-S-glutathione  (peroxisome)
   Genes: GSTA2

13150. MAR02086_EXP_20, EC 2.5.1.18
   4-hydroxyestrone-2-S-glutathione => estrone-3,4-quinone + GSH  (peroxisome)
   Genes: GSTA2

13151. (reversible), EC 2.5.1.18
   estrone-3,4-quinone + GSH => 4-hydroxyestrone-2-S-glutathione  (peroxisome)
   Genes: GSTP1

13152. MAR02086_EXP_3, EC 2.5.1.18
   4-hydroxyestrone-2-S-glutathione => estrone-3,4-quinone + GSH  (peroxisome)
   Genes: GSTP1

13153. (reversible), EC 2.5.1.18
   estrone-3,4-quinone + GSH => 4-hydroxyestrone-2-S-glutathione  (peroxisome)
   Genes: MGST2

13154. MAR02086_EXP_4, EC 2.5.1.18
   4-hydroxyestrone-2-S-glutathione => estrone-3,4-quinone + GSH  (peroxisome)
   Genes: MGST2

13155. (reversible), EC 2.5.1.18
   estrone-3,4-quinone + GSH => 4-hydroxyestrone-2-S-glutathione  (peroxisome)
   Genes: GSTZ1

13156. MAR02086_EXP_5, EC 2.5.1.18
   4-hydroxyestrone-2-S-glutathione => estrone-3,4-quinone + GSH  (peroxisome)
   Genes: GSTZ1

13157. (reversible), EC 2.5.1.18
   estrone-3,4-quinone + GSH => 4-hydroxyestrone-2-S-glutathione  (peroxisome)
   Genes: GSTT2B

13158. MAR02086_EXP_6, EC 2.5.1.18
   4-hydroxyestrone-2-S-glutathione => estrone-3,4-quinone + GSH  (peroxisome)
   Genes: GSTT2B

13159. (reversible), EC 2.5.1.18
   estrone-3,4-quinone + GSH => 4-hydroxyestrone-2-S-glutathione  (peroxisome)
   Genes: GSTM1

13160. MAR02086_EXP_7, EC 2.5.1.18
   4-hydroxyestrone-2-S-glutathione => estrone-3,4-quinone + GSH  (peroxisome)
   Genes: GSTM1

13161. (reversible), EC 2.5.1.18
   estrone-3,4-quinone + GSH => 4-hydroxyestrone-2-S-glutathione  (peroxisome)
   Genes: GSTM5

13162. MAR02086_EXP_8, EC 2.5.1.18
   4-hydroxyestrone-2-S-glutathione => estrone-3,4-quinone + GSH  (peroxisome)
   Genes: GSTM5

13163. (reversible), EC 2.5.1.18
   estrone-3,4-quinone + GSH => 4-hydroxyestrone-2-S-glutathione  (peroxisome)
   Genes: GSTM3

13164. MAR02086_EXP_9, EC 2.5.1.18
   4-hydroxyestrone-2-S-glutathione => estrone-3,4-quinone + GSH  (peroxisome)
   Genes: GSTM3

13165. MAR02098_EXP_1, EC 2.5.1.18
   17beta-estradiol-3,4-quinone + GSH => 4-hydroxy-17beta-estradiol-2-S-glutathione  (peroxisome)
   Genes: MGST1

13166. (reversible), EC 2.5.1.18
   4-hydroxy-17beta-estradiol-2-S-glutathione => 17beta-estradiol-3,4-quinone + GSH  (peroxisome)
   Genes: MGST1

13167. MAR02098_EXP_10, EC 2.5.1.18
   17beta-estradiol-3,4-quinone + GSH => 4-hydroxy-17beta-estradiol-2-S-glutathione  (peroxisome)
   Genes: MGST3

13168. (reversible), EC 2.5.1.18
   4-hydroxy-17beta-estradiol-2-S-glutathione => 17beta-estradiol-3,4-quinone + GSH  (peroxisome)
   Genes: MGST3

13169. MAR02098_EXP_11, EC 2.5.1.18
   17beta-estradiol-3,4-quinone + GSH => 4-hydroxy-17beta-estradiol-2-S-glutathione  (peroxisome)
   Genes: GSTO1

13170. (reversible), EC 2.5.1.18
   4-hydroxy-17beta-estradiol-2-S-glutathione => 17beta-estradiol-3,4-quinone + GSH  (peroxisome)
   Genes: GSTO1

13171. MAR02098_EXP_12, EC 2.5.1.18
   17beta-estradiol-3,4-quinone + GSH => 4-hydroxy-17beta-estradiol-2-S-glutathione  (peroxisome)
   Genes: HPGDS

13172. (reversible), EC 2.5.1.18
   4-hydroxy-17beta-estradiol-2-S-glutathione => 17beta-estradiol-3,4-quinone + GSH  (peroxisome)
   Genes: HPGDS

13173. MAR02098_EXP_13, EC 2.5.1.18
   17beta-estradiol-3,4-quinone + GSH => 4-hydroxy-17beta-estradiol-2-S-glutathione  (peroxisome)
   Genes: GSTM4

13174. (reversible), EC 2.5.1.18
   4-hydroxy-17beta-estradiol-2-S-glutathione => 17beta-estradiol-3,4-quinone + GSH  (peroxisome)
   Genes: GSTM4

13175. MAR02098_EXP_14, EC 2.5.1.18
   17beta-estradiol-3,4-quinone + GSH => 4-hydroxy-17beta-estradiol-2-S-glutathione  (peroxisome)
   Genes: GSTA4

13176. (reversible), EC 2.5.1.18
   4-hydroxy-17beta-estradiol-2-S-glutathione => 17beta-estradiol-3,4-quinone + GSH  (peroxisome)
   Genes: GSTA4

13177. MAR02098_EXP_15, EC 2.5.1.18
   17beta-estradiol-3,4-quinone + GSH => 4-hydroxy-17beta-estradiol-2-S-glutathione  (peroxisome)
   Genes: GSTA3

13178. (reversible), EC 2.5.1.18
   4-hydroxy-17beta-estradiol-2-S-glutathione => 17beta-estradiol-3,4-quinone + GSH  (peroxisome)
   Genes: GSTA3

13179. MAR02098_EXP_16, EC 2.5.1.18
   17beta-estradiol-3,4-quinone + GSH => 4-hydroxy-17beta-estradiol-2-S-glutathione  (peroxisome)
   Genes: GSTA5

13180. (reversible), EC 2.5.1.18
   4-hydroxy-17beta-estradiol-2-S-glutathione => 17beta-estradiol-3,4-quinone + GSH  (peroxisome)
   Genes: GSTA5

13181. MAR02098_EXP_17, EC 2.5.1.18
   17beta-estradiol-3,4-quinone + GSH => 4-hydroxy-17beta-estradiol-2-S-glutathione  (peroxisome)
   Genes: GSTK1

13182. (reversible), EC 2.5.1.18
   4-hydroxy-17beta-estradiol-2-S-glutathione => 17beta-estradiol-3,4-quinone + GSH  (peroxisome)
   Genes: GSTK1

13183. MAR02098_EXP_18, EC 2.5.1.18
   17beta-estradiol-3,4-quinone + GSH => 4-hydroxy-17beta-estradiol-2-S-glutathione  (peroxisome)
   Genes: GSTM2

13184. (reversible), EC 2.5.1.18
   4-hydroxy-17beta-estradiol-2-S-glutathione => 17beta-estradiol-3,4-quinone + GSH  (peroxisome)
   Genes: GSTM2

13185. MAR02098_EXP_19, EC 2.5.1.18
   17beta-estradiol-3,4-quinone + GSH => 4-hydroxy-17beta-estradiol-2-S-glutathione  (peroxisome)
   Genes: GSTA1

13186. (reversible), EC 2.5.1.18
   4-hydroxy-17beta-estradiol-2-S-glutathione => 17beta-estradiol-3,4-quinone + GSH  (peroxisome)
   Genes: GSTA1

13187. MAR02098_EXP_2, EC 2.5.1.18
   17beta-estradiol-3,4-quinone + GSH => 4-hydroxy-17beta-estradiol-2-S-glutathione  (peroxisome)
   Genes: GSTO2

13188. (reversible), EC 2.5.1.18
   4-hydroxy-17beta-estradiol-2-S-glutathione => 17beta-estradiol-3,4-quinone + GSH  (peroxisome)
   Genes: GSTO2

13189. MAR02098_EXP_20, EC 2.5.1.18
   17beta-estradiol-3,4-quinone + GSH => 4-hydroxy-17beta-estradiol-2-S-glutathione  (peroxisome)
   Genes: GSTA2

13190. (reversible), EC 2.5.1.18
   4-hydroxy-17beta-estradiol-2-S-glutathione => 17beta-estradiol-3,4-quinone + GSH  (peroxisome)
   Genes: GSTA2

13191. MAR02098_EXP_3, EC 2.5.1.18
   17beta-estradiol-3,4-quinone + GSH => 4-hydroxy-17beta-estradiol-2-S-glutathione  (peroxisome)
   Genes: GSTP1